# Metabolic pathways - Galeopterus variegatus (Sunda flying lemur) (part 2 of 15)
KEGG pathway gvr01100
Organism: Galeopterus variegatus (Sunda flying lemur) (Eukaryotes > Animals > Mammals > Dermoptera)
The steps and any description are KEGG's general ones. This genome's genes are matched to them by orthology.

[Fatty acid elongation in mitochondria (module M00085, complete in this genome)]
(1) Acyl-CoA + Acetyl-CoA => 3-Oxoacyl-CoA. Acyl-CoA + Acetyl-CoA <=> CoA + 3-Oxoacyl-CoA (R00391, EC 2.3.1.16). Catalysed by acetyl-CoA acyltransferase 2: ACAA2; acetyl-CoA acyltransferase: HADHB.
(2) 3-Oxoacyl-CoA => (3S)-3-Hydroxyacyl-CoA. (3S)-3-Hydroxyacyl-CoA + NAD+ <=> 3-Oxoacyl-CoA + NADH + H+ (R01778, EC 1.1.1.211, 1.1.1.35). Catalysed by 3-hydroxyacyl-CoA dehydrogenase: HADH; enoyl-CoA hydratase / long-chain 3-hydroxyacyl-CoA dehydrogenase: HADHA.
(3) (3S)-3-Hydroxyacyl-CoA => trans-2,3-Dehydroacyl-CoA. (3S)-3-Hydroxyacyl-CoA <=> trans-2,3-Dehydroacyl-CoA + H2O (R02685, EC 4.2.1.17). Catalysed by enoyl-CoA hydratase: ECHS1; enoyl-CoA hydratase / long-chain 3-hydroxyacyl-CoA dehydrogenase: HADHA.
(4) trans-2,3-Dehydroacyl-CoA => Acyl-CoA. Acyl-CoA + NADP+ <=> trans-2,3-Dehydroacyl-CoA + NADPH + H+ (R07162, EC 1.3.1.38). Catalysed by mitochondrial enoyl-[acyl-carrier protein] reductase / trans-2-enoyl-CoA reductase: MECR.
(5) From the substrate of step 1: Butanoyl-CoA + Acetyl-CoA <=> 3-Oxohexanoyl-CoA. Reaction R01177 (ACAT1, ACAT2, ACAA2, HADHB, ACAA1), as in step 24 of module M00087.
(6) 3-Oxohexanoyl-CoA <=> (S)-Hydroxyhexanoyl-CoA. Reaction R04748 (HADH, EHHADH, HADHA), as in step 23 of module M00087.
(7) (S)-Hydroxyhexanoyl-CoA <=> trans-Hex-2-enoyl-CoA. Reaction R04749 (ECHS1, EHHADH, HADHA), as in step 22 of module M00087.
(8) trans-Hex-2-enoyl-CoA <=> Hexanoyl-CoA. trans-Hex-2-enoyl-CoA + NADPH + H+ <=> Hexanoyl-CoA + NADP+ (R06985, EC 1.3.1.38). Catalysed by mitochondrial enoyl-[acyl-carrier protein] reductase / trans-2-enoyl-CoA reductase: MECR.
(9) Hexanoyl-CoA + Acetyl-CoA <=> 3-Oxooctanoyl-CoA. Reaction R04747 (ACAA2, HADHB, ACAA1), as in step 20 of module M00087.
(10) 3-Oxooctanoyl-CoA <=> (S)-3-Hydroxyoctanoyl-CoA. Reaction R04745 (HADH, EHHADH, HADHA), as in step 19 of module M00087.
(11) (S)-3-Hydroxyoctanoyl-CoA <=> trans-Oct-2-enoyl-CoA. Reaction R04746 (ECHS1, EHHADH, HADHA), as in step 18 of module M00087.
(12) trans-Oct-2-enoyl-CoA <=> Octanoyl-CoA. Octanoyl-CoA + NADP+ <=> trans-Oct-2-enoyl-CoA + NADPH + H+ (R03776, EC 1.3.1.38). Catalysed by mitochondrial enoyl-[acyl-carrier protein] reductase / trans-2-enoyl-CoA reductase: MECR.
(13) Octanoyl-CoA + Acetyl-CoA <=> 3-Oxodecanoyl-CoA. Reaction R03778 (ACAA2, HADHB, ACAA1), as in step 16 of module M00087.
(14) 3-Oxodecanoyl-CoA <=> (S)-Hydroxydecanoyl-CoA. Reaction R04743 (HADH, EHHADH, HADHA), as in step 15 of module M00087.
(15) (S)-Hydroxydecanoyl-CoA <=> trans-Dec-2-enoyl-CoA. Reaction R04744 (ECHS1, EHHADH, HADHA), as in step 14 of module M00087.
(16) trans-Dec-2-enoyl-CoA <=> Decanoyl-CoA. Decanoyl-CoA + NADP+ <=> trans-Dec-2-enoyl-CoA + NADPH + H+ (R04753, EC 1.3.1.38). Catalysed by mitochondrial enoyl-[acyl-carrier protein] reductase / trans-2-enoyl-CoA reductase: MECR.
(17) Decanoyl-CoA + Acetyl-CoA <=> 3-Oxododecanoyl-CoA. Reaction R04742 (ACAA2, HADHB, ACAA1), as in step 12 of module M00087.
(18) 3-Oxododecanoyl-CoA <=> (S)-3-Hydroxydodecanoyl-CoA. Reaction R04741 (HADH, EHHADH, HADHA), as in step 11 of module M00087.
(19) (S)-3-Hydroxydodecanoyl-CoA <=> 2-trans-Dodecenoyl-CoA. Reaction R04170 (ECHS1, EHHADH, HADHA), as in step 10 of module M00087.
(20) 2-trans-Dodecenoyl-CoA <=> Lauroyl-CoA. Lauroyl-CoA + NADP+ <=> 2-trans-Dodecenoyl-CoA + NADPH + H+ (R03856, EC 1.3.1.38). Catalysed by mitochondrial enoyl-[acyl-carrier protein] reductase / trans-2-enoyl-CoA reductase: MECR.
(21) Lauroyl-CoA + Acetyl-CoA <=> 3-Oxotetradecanoyl-CoA. Reaction R03858 (ACAA2, HADHB, ACAA1), as in step 8 of module M00087.
(22) 3-Oxotetradecanoyl-CoA <=> (S)-3-Hydroxytetradecanoyl-CoA. Reaction R04739 (HADH, EHHADH, HADHA), as in step 7 of module M00087.
(23) (S)-3-Hydroxytetradecanoyl-CoA <=> trans-Tetradec-2-enoyl-CoA. Reaction R04740 (ECHS1, EHHADH, HADHA), as in step 6 of module M00087.
(24) trans-Tetradec-2-enoyl-CoA <=> Tetradecanoyl-CoA. Tetradecanoyl-CoA + NADP+ <=> trans-Tetradec-2-enoyl-CoA + NADPH + H+ (R03989, EC 1.3.1.38). Catalysed by mitochondrial enoyl-[acyl-carrier protein] reductase / trans-2-enoyl-CoA reductase: MECR.
(25) Tetradecanoyl-CoA + Acetyl-CoA <=> 3-Oxopalmitoyl-CoA. Reaction R03991 (ACAA2, HADHB, ACAA1), as in step 4 of module M00087.
(26) 3-Oxopalmitoyl-CoA <=> (S)-3-Hydroxyhexadecanoyl-CoA. Reaction R04737 (HADH, EHHADH, HADHA), as in step 3 of module M00087.
(27) (S)-3-Hydroxyhexadecanoyl-CoA <=> trans-Hexadec-2-enoyl-CoA. Reaction R04738 (ECHS1, EHHADH, HADHA), as in step 2 of module M00087.
(28) trans-Hexadec-2-enoyl-CoA <=> Palmitoyl-CoA. Palmitoyl-CoA + NADP+ <=> trans-Hexadec-2-enoyl-CoA + NADPH + H+ (R01278, EC 1.3.1.38). Catalysed by mitochondrial enoyl-[acyl-carrier protein] reductase / trans-2-enoyl-CoA reductase: MECR.

[Cholesterol biosynthesis, FPP => cholesterol (module M00101, complete in this genome)]
(1) trans,trans-Farnesyl diphosphate <=> Presqualene diphosphate. 2 trans,trans-Farnesyl diphosphate <=> Diphosphate + Presqualene diphosphate (R00702, EC 2.5.1.21). Catalysed by farnesyl-diphosphate farnesyltransferase: FDFT1 (103593364).
(2) Presqualene diphosphate <=> Squalene. Presqualene diphosphate + NADPH + H+ <=> Diphosphate + Squalene + NADP+ (R02872, EC 2.5.1.21). Catalysed by farnesyl-diphosphate farnesyltransferase: FDFT1.
(3) Squalene <=> (S)-2,3-Epoxysqualene. Squalene + Oxygen + [Reduced NADPH---hemoprotein reductase] <=> (S)-2,3-Epoxysqualene + [Oxidized NADPH---hemoprotein reductase] + H2O (R02874, EC 1.14.14.17). Catalysed by squalene monooxygenase: SQLE (103597602).
(4) (S)-2,3-Epoxysqualene <=> Lanosterol (R03199, EC 5.4.99.7). Catalysed by lanosterol synthase: LSS (103594728).
(5) Lanosterol <=> 4,4-Dimethyl-5alpha-cholesta-8,14,24-trien-3beta-ol. Lanosterol + 3 [Reduced NADPH---hemoprotein reductase] + 3 Oxygen <=> 4,4-Dimethyl-5alpha-cholesta-8,14,24-trien-3beta-ol + Formate + 3 [Oxidized NADPH---hemoprotein reductase] + 4 H2O (R05640, EC 1.14.14.154). Catalysed by sterol 14alpha-demethylase: 103590031.
(6) 4,4-Dimethyl-5alpha-cholesta-8,14,24-trien-3beta-ol <=> 14-Demethyllanosterol. 14-Demethyllanosterol + NADP+ <=> 4,4-Dimethyl-5alpha-cholesta-8,14,24-trien-3beta-ol + NADPH + H+ (R05639, EC 1.3.1.70). Catalysed by Delta14-sterol reductase: TM7SF2 (103596369); Delta14-sterol reductase (lamin-B receptor): LBR (103586688).
(7) 14-Demethyllanosterol <=> 4alpha-Methylzymosterol-4-carboxylate. 14-Demethyllanosterol + 6 Ferrocytochrome b5 + 3 Oxygen + 6 H+ <=> 4alpha-Methylzymosterol-4-carboxylate + 6 Ferricytochrome b5 + 4 H2O (R07509, EC 1.14.18.9). Catalysed by methylsterol monooxygenase: 103582356, MSMO1 (103605034).
(8) 4alpha-Methylzymosterol-4-carboxylate <=> 3-Keto-4-methylzymosterol. 4alpha-Methylzymosterol-4-carboxylate + NADP+ <=> 3-Keto-4-methylzymosterol + NADPH + H+ + CO2 (R07494, EC 1.1.1.170). Catalysed by sterol-4alpha-carboxylate 3-dehydrogenase (decarboxylating): NSDHL (103602164).
(9) 3-Keto-4-methylzymosterol <=> 4alpha-Methylzymosterol. 3-Keto-4-methylzymosterol + NADPH + H+ <=> 4alpha-Methylzymosterol + NADP+ (R07495, EC 1.1.1.270). Catalysed by 17beta-estradiol 17-dehydrogenase / 3beta-hydroxysteroid 3-dehydrogenase: HSD17B7 (103589874).
(10) 4alpha-Methylzymosterol <=> 4alpha-Carboxy-5alpha-cholesta-8,24-dien-3beta-ol. 4alpha-Methylzymosterol + 6 Ferrocytochrome b5 + 3 Oxygen + 6 H+ <=> 4alpha-Carboxy-5alpha-cholesta-8,24-dien-3beta-ol + 6 Ferricytochrome b5 + 4 H2O (R12403, EC 1.14.18.9). Catalysed by methylsterol monooxygenase: 103582356, MSMO1.
(11) 4alpha-Carboxy-5alpha-cholesta-8,24-dien-3beta-ol <=> Zymosterone. 4alpha-Carboxy-5alpha-cholesta-8,24-dien-3beta-ol + NADP+ <=> Zymosterone + NADPH + H+ + CO2 (R12404, EC 1.1.1.170). Catalysed by sterol-4alpha-carboxylate 3-dehydrogenase (decarboxylating): NSDHL.
(12) Zymosterone <=> Zymosterol. Zymosterone + NADPH + H+ <=> Zymosterol + NADP+ (R12405, EC 1.1.1.270). Catalysed by 17beta-estradiol 17-dehydrogenase / 3beta-hydroxysteroid 3-dehydrogenase: HSD17B7.
(13) Zymosterol <=> 5alpha-Cholest-8-en-3beta-ol. Zymosterol + NADPH + H+ <=> 5alpha-Cholest-8-en-3beta-ol + NADP+ (R07498, EC 1.3.1.72). Catalysed by Delta24-sterol reductase: DHCR24 (103588469).
(14) 5alpha-Cholest-8-en-3beta-ol <=> Lathosterol. Lathosterol <=> 5alpha-Cholest-8-en-3beta-ol (R03353, EC 5.3.3.5). Catalysed by cholestenol Delta-isomerase: EBP (103589459).
(15) Lathosterol <=> 7-Dehydrocholesterol. Lathosterol + 2 Ferrocytochrome b5 + Oxygen + 2 H+ <=> 7-Dehydrocholesterol + 2 Ferricytochrome b5 + 2 H2O (R07215, EC 1.14.19.20). Catalysed by Delta7-sterol 5-desaturase: SC5D (103607838).
(16) 7-Dehydrocholesterol <=> Cholesterol. Cholesterol + NAD+ <=> 7-Dehydrocholesterol + NADH + H+ (R01451, EC 1.3.1.21). Catalysed by 7-dehydrocholesterol reductase: DHCR7 (103608311). Alternatively: Cholesterol + NADP+ <=> 7-Dehydrocholesterol + NADPH + H+ (R01456, EC 1.3.1.21). Catalysed by 7-dehydrocholesterol reductase: DHCR7.

[N-glycan precursor biosynthesis (module M00055, complete in this genome)]
(1) Dolichyl phosphate <=> N-Acetyl-D-glucosaminyldiphosphodolichol. UDP-N-acetyl-alpha-D-glucosamine + Dolichyl phosphate <=> UMP + N-Acetyl-D-glucosaminyldiphosphodolichol (R05969, EC 2.7.8.15). Catalysed by UDP-N-acetylglucosamine--dolichyl-phosphate N-acetylglucosaminephosphotransferase: DPAGT1 (103594662).
(2) N-Acetyl-D-glucosaminyldiphosphodolichol <=> N,N'-Chitobiosyldiphosphodolichol. UDP-N-acetyl-D-glucosamine + N-Acetyl-D-glucosaminyldiphosphodolichol <=> UDP + N,N'-Chitobiosyldiphosphodolichol (R05970, EC 2.4.1.141). Catalysed by beta-1,4-N-acetylglucosaminyltransferase: ALG13 (103594672); beta-1,4-N-acetylglucosaminyltransferase: 103609431.
(3) N,N'-Chitobiosyldiphosphodolichol <=> (GlcNAc)2 (Man)1 (PP-Dol)1. GDP-D-mannose + N,N'-Chitobiosyldiphosphodolichol <=> GDP + G00003 (R05972, EC 2.4.1.142). Catalysed by beta-1,4-mannosyltransferase: ALG1 (103587611).
(4) (GlcNAc)2 (Man)1 (PP-Dol)1 <=> (GlcNAc)2 (Man)2 (PP-Dol)1. GDP-D-mannose + G00003 <=> GDP + G00004 (R05973, EC 2.4.1.132). Catalysed by alpha-1,3/alpha-1,6-mannosyltransferase: ALG2 (103587309).
(5) (GlcNAc)2 (Man)2 (PP-Dol)1 <=> (GlcNAc)2 (Man)3 (PP-Dol)1. GDP-D-mannose + G00004 <=> GDP + G00005 (R06238, EC 2.4.1.257). Catalysed by alpha-1,3/alpha-1,6-mannosyltransferase: ALG2.
(6) (GlcNAc)2 (Man)3 (PP-Dol)1 <=> (GlcNAc)2 (Man)4 (PP-Dol)1. G00005 + GDP-D-mannose <=> G10526 + GDP (R06127, EC 2.4.1.131). Catalysed by alpha-1,2-mannosyltransferase: ALG11 (103584984).
(7) (GlcNAc)2 (Man)4 (PP-Dol)1 <=> (GlcNAc)2 (Man)5 (PP-Dol)1. G10526 + GDP-D-mannose <=> G00006 + GDP (R06128, EC 2.4.1.131). Catalysed by alpha-1,2-mannosyltransferase: ALG11.
(8) (GlcNAc)2 (Man)5 (PP-Dol)1 <=> (GlcNAc)2 (Man)6 (PP-Dol)1. Dolichyl phosphate D-mannose + G00006 <=> Dolichyl phosphate + G10595 (R06258, EC 2.4.1.258). Catalysed by alpha-1,3-mannosyltransferase: ALG3 (103593904).
(9) (GlcNAc)2 (Man)6 (PP-Dol)1 <=> (GlcNAc)2 (Man)7 (PP-Dol)1. Dolichyl phosphate D-mannose + G10595 <=> Dolichyl phosphate + G10596 (R06259, EC 2.4.1.259). Catalysed by alpha-1,2-mannosyltransferase: ALG9 (103594403).
(10) (GlcNAc)2 (Man)7 (PP-Dol)1 <=> (GlcNAc)2 (Man)8 (PP-Dol)1. Dolichyl phosphate D-mannose + G10596 <=> Dolichyl phosphate + G10597 (R06260, EC 2.4.1.260). Catalysed by alpha-1,6-mannosyltransferase: ALG12 (103587485).
(11) (GlcNAc)2 (Man)8 (PP-Dol)1 <=> (GlcNAc)2 (Man)9 (PP-Dol)1. Dolichyl phosphate D-mannose + G10597 <=> Dolichyl phosphate + G00007 (R06261, EC 2.4.1.261). Catalysed by alpha-1,2-mannosyltransferase: ALG9.
(12) From the substrate of step 1: Dolichyl phosphate <=> Dolichyl beta-D-glucosyl phosphate. UDP-glucose + Dolichyl phosphate <=> UDP + Dolichyl beta-D-glucosyl phosphate (R01005, EC 2.4.1.117). Catalysed by dolichyl-phosphate beta-glucosyltransferase: ALG5 (103600947).
(13) Dolichyl beta-D-glucosyl phosphate + (GlcNAc)2 (Man)9 (PP-Dol)1 <=> (Glc)1 (GlcNAc)2 (Man)9 (PP-Dol)1. Dolichyl D-glucosyl phosphate + G00007 <=> Dolichyl phosphate + G10598 (R06262, EC 2.4.1.267). Catalysed by alpha-1,3-glucosyltransferase: ALG6 (103593067).
(14) (Glc)1 (GlcNAc)2 (Man)9 (PP-Dol)1 <=> (Glc)2 (GlcNAc)2 (Man)9 (PP-Dol)1. Dolichyl D-glucosyl phosphate + G10598 <=> Dolichyl phosphate + G10599 (R06263, EC 2.4.1.265). Catalysed by alpha-1,3-glucosyltransferase: ALG8 (103585150).
(15) (Glc)2 (GlcNAc)2 (Man)9 (PP-Dol)1 <=> (Glc)3 (GlcNAc)2 (Man)9 (PP-Dol)1. Dolichyl D-glucosyl phosphate + G10599 <=> Dolichyl phosphate + G00008 (R06264, EC 2.4.1.256). Catalysed by alpha-1,2-glucosyltransferase: 103608718.

[Pentose phosphate pathway (Pentose phosphate cycle) (module M00004, complete in this genome)]
(1) beta-D-Glucose 6-phosphate <=> D-Glucono-1,5-lactone 6-phosphate. beta-D-Glucose 6-phosphate + NADP+ <=> D-Glucono-1,5-lactone 6-phosphate + NADPH + H+ (R02736, EC 1.1.1.363, 1.1.1.49). Catalysed by glucose-6-phosphate 1-dehydrogenase: G6PD (103604369); hexose-6-phosphate dehydrogenase: H6PD (103586578). Alternatively: beta-D-Glucose 6-phosphate + NAD+ <=> D-Glucono-1,5-lactone 6-phosphate + NADH + H+ (R10907, EC 1.1.1.363). Catalysed by glucose-6-phosphate 1-dehydrogenase: G6PD.
(2) D-Glucono-1,5-lactone 6-phosphate <=> 6-Phospho-D-gluconate. D-Glucono-1,5-lactone 6-phosphate + H2O <=> 6-Phospho-D-gluconate (R02035, EC 3.1.1.31). Catalysed by 6-phosphogluconolactonase: PGLS (103609055); hexose-6-phosphate dehydrogenase: H6PD.
(3) 6-Phospho-D-gluconate <=> D-Ribulose 5-phosphate. 6-Phospho-D-gluconate + NADP+ <=> D-Ribulose 5-phosphate + CO2 + NADPH + H+ (R01528, EC 1.1.1.44). Catalysed by 6-phosphogluconate dehydrogenase: PGD (103587368). Alternatively: 6-Phospho-D-gluconate + NAD+ <=> D-Ribulose 5-phosphate + CO2 + NADH + H+ (R10221, EC 1.1.1.343). Catalysed by 6-phosphogluconate dehydrogenase: PGD.
(4) D-Ribulose 5-phosphate <=> D-Xylulose 5-phosphate (R01529, EC 5.1.3.1). Catalysed by ribulose-phosphate 3-epimerase: RPE (103588656).
(5) From the product of step 3: D-Ribulose 5-phosphate <=> D-Ribose 5-phosphate. D-Ribose 5-phosphate <=> D-Ribulose 5-phosphate (R01056, EC 5.3.1.6). Catalysed by ribose 5-phosphate isomerase A: RPIA (103599865).
(6) D-Ribose 5-phosphate + D-Xylulose 5-phosphate <=> Sedoheptulose 7-phosphate + D-Glyceraldehyde 3-phosphate. Sedoheptulose 7-phosphate + D-Glyceraldehyde 3-phosphate <=> D-Ribose 5-phosphate + D-Xylulose 5-phosphate (R01641, EC 2.2.1.1). Catalysed by transketolase: TKTL1 (103595097), TKTL2 (103597768), TKT (103598539).
(7) Sedoheptulose 7-phosphate + D-Glyceraldehyde 3-phosphate <=> D-Erythrose 4-phosphate + D-Fructose 6-phosphate (R08575, EC 2.2.1.2). Catalysed by transaldolase: TALDO1 (103604009).
(8) D-Erythrose 4-phosphate + D-Xylulose 5-phosphate <=> D-Fructose 6-phosphate + D-Glyceraldehyde 3-phosphate. D-Fructose 6-phosphate + D-Glyceraldehyde 3-phosphate <=> D-Erythrose 4-phosphate + D-Xylulose 5-phosphate (R01067, EC 2.2.1.1). Catalysed by transketolase: TKTL1, TKTL2, TKT.
(9) D-Fructose 6-phosphate <=> alpha-D-Glucose 6-phosphate. alpha-D-Glucose 6-phosphate <=> D-Fructose 6-phosphate (R13199, EC 5.3.1.9). Catalysed by glucose-6-phosphate isomerase: GPI (103592105).
(10) alpha-D-Glucose 6-phosphate <=> beta-D-Glucose 6-phosphate (R02739, EC 5.3.1.9). Catalysed by glucose-6-phosphate isomerase: GPI.

[Glycolysis (Embden-Meyerhof pathway), glucose => pyruvate (module M00001, complete in this genome)]
(1) alpha-D-Glucose <=> alpha-D-Glucose 6-phosphate. ATP + alpha-D-Glucose <=> ADP + alpha-D-Glucose 6-phosphate (R01786, EC 2.7.1.1, 2.7.1.2). Catalysed by hexokinase: HK3 (103593106), HK1 (103603194), HKDC1 (103603195), HK2 (103606289); glucokinase: GCK (103592964). Alternatively: alpha-D-Glucose + ADP <=> alpha-D-Glucose 6-phosphate + AMP (R09085, EC 2.7.1.147). Catalysed by ADP-dependent glucokinase: ADPGK (103595885).
(2) alpha-D-Glucose 6-phosphate <=> D-Fructose 6-phosphate. Reaction R13199 (GPI), as in step 9 of module M00004.
(3) D-Fructose 6-phosphate <=> D-Fructose 1,6-bisphosphate. ATP + D-Fructose 6-phosphate <=> ADP + D-Fructose 1,6-bisphosphate (R00756, EC 2.7.1.11). Catalysed by 6-phosphofructokinase 1: PFKL (103586420), PFKP (103593933), PFKM (103603390).
(4) D-Fructose 1,6-bisphosphate <=> Glycerone phosphate + D-Glyceraldehyde 3-phosphate (R01068, EC 4.1.2.13). Catalysed by fructose-bisphosphate aldolase, class I: ALDOC (103598612), ALDOA (103600318), ALDOB (103608325).
(5) Glycerone phosphate <=> D-Glyceraldehyde 3-phosphate. D-Glyceraldehyde 3-phosphate <=> Glycerone phosphate (R01015, EC 5.3.1.1). Catalysed by triosephosphate isomerase (TIM): TPI1 (103586404).
(6) D-Glyceraldehyde 3-phosphate <=> 3-Phospho-D-glyceroyl phosphate. D-Glyceraldehyde 3-phosphate + Orthophosphate + NAD+ <=> 3-Phospho-D-glyceroyl phosphate + NADH + H+ (R01061, EC 1.2.1.12). Catalysed by glyceraldehyde 3-phosphate dehydrogenase (phosphorylating): 103588845, 103591023, 103595668, GAPDH (103600555); glyceraldehyde-3-phosphate dehydrogenase (phosphorylating), spermatogenic: GAPDHS (103601454).
(7) 3-Phospho-D-glyceroyl phosphate <=> 3-Phospho-D-glycerate. ATP + 3-Phospho-D-glycerate <=> ADP + 3-Phospho-D-glyceroyl phosphate (R01512, EC 2.7.2.3). Catalysed by phosphoglycerate kinase: 103598499, PGK1 (103600066).
(8) 3-Phospho-D-glycerate <=> 2-Phospho-D-glycerate. 2-Phospho-D-glycerate <=> 3-Phospho-D-glycerate (R01518, EC 5.4.2.11). Catalysed by 2,3-bisphosphoglycerate-dependent phosphoglycerate mutase: 103583375, PGAM1 (103590884), PGAM2 (103592956); bisphosphoglycerate/phosphoglycerate mutase: 103601037, 103604804.
(9) 2-Phospho-D-glycerate <=> Phosphoenolpyruvate. 2-Phospho-D-glycerate <=> Phosphoenolpyruvate + H2O (R00658, EC 4.2.1.11). Catalysed by enolase 1/2/3: ENO2 (103586401), ENO3 (103588429), ENO1 (103591859); enolase 4: ENO4 (103597160).
(10) Phosphoenolpyruvate <=> Pyruvate. ATP + Pyruvate <=> ADP + Phosphoenolpyruvate (R00200, EC 2.7.1.40). Catalysed by pyruvate kinase: PKM (103589160); pyruvate kinase isozymes R/L: PKLR (103596182).

[De novo purine biosynthesis, PRPP + glutamine => IMP (module M00048, complete in this genome)]
(1) 5-Phospho-alpha-D-ribose 1-diphosphate + L-Glutamine <=> 5-Phosphoribosylamine. 5-Phosphoribosylamine + Diphosphate + L-Glutamate <=> L-Glutamine + 5-Phospho-alpha-D-ribose 1-diphosphate + H2O (R01072, EC 2.4.2.14). Catalysed by amidophosphoribosyltransferase: PPAT (103606003).
(2) 5-Phosphoribosylamine <=> 5'-Phosphoribosylglycinamide. ATP + 5-Phosphoribosylamine + Glycine <=> ADP + Orthophosphate + 5'-Phosphoribosylglycinamide (R04144, EC 6.3.4.13). Catalysed by phosphoribosylamine--glycine ligase / phosphoribosylglycinamide formyltransferase / phosphoribosylformylglycinamidine cyclo-ligase: GART (103586004).
(3) 5'-Phosphoribosylglycinamide <=> 5'-Phosphoribosyl-N-formylglycinamide. 10-Formyltetrahydrofolate + 5'-Phosphoribosylglycinamide <=> Tetrahydrofolate + 5'-Phosphoribosyl-N-formylglycinamide (R04325, EC 2.1.2.2). Catalysed by phosphoribosylamine--glycine ligase / phosphoribosylglycinamide formyltransferase / phosphoribosylformylglycinamidine cyclo-ligase: GART.
(4) 5'-Phosphoribosyl-N-formylglycinamide <=> 2-(Formamido)-N1-(5'-phosphoribosyl)acetamidine. ATP + 5'-Phosphoribosyl-N-formylglycinamide + L-Glutamine + H2O <=> ADP + Orthophosphate + 2-(Formamido)-N1-(5'-phosphoribosyl)acetamidine + L-Glutamate (R04463, EC 6.3.5.3). Catalysed by phosphoribosylformylglycinamidine synthase: PFAS (103597851).
(5) 2-(Formamido)-N1-(5'-phosphoribosyl)acetamidine <=> Aminoimidazole ribotide. ATP + 2-(Formamido)-N1-(5'-phosphoribosyl)acetamidine <=> ADP + Orthophosphate + Aminoimidazole ribotide (R04208, EC 6.3.3.1). Catalysed by phosphoribosylamine--glycine ligase / phosphoribosylglycinamide formyltransferase / phosphoribosylformylglycinamidine cyclo-ligase: GART.
(6) Aminoimidazole ribotide <=> 5-Carboxyamino-1-(5-phospho-D-ribosyl)imidazole. Reaction R07404. No gene is listed for this step.
(7) 5-Carboxyamino-1-(5-phospho-D-ribosyl)imidazole <=> 1-(5-Phospho-D-ribosyl)-5-amino-4-imidazolecarboxylate. Reaction R07405. No gene is listed for this step.
* Alternative to steps 6-7: Aminoimidazole ribotide <=> 1-(5-Phospho-D-ribosyl)-5-amino-4-imidazolecarboxylate. 1-(5-Phospho-D-ribosyl)-5-amino-4-imidazolecarboxylate <=> Aminoimidazole ribotide + CO2 (R04209, EC 4.1.1.21). Catalysed by phosphoribosylaminoimidazole carboxylase / phosphoribosylaminoimidazole-succinocarboxamide synthase: PAICS (103606004).
(8) 1-(5-Phospho-D-ribosyl)-5-amino-4-imidazolecarboxylate <=> 1-(5'-Phosphoribosyl)-5-amino-4-(N-succinocarboxamide)-imidazole. ATP + 1-(5-Phospho-D-ribosyl)-5-amino-4-imidazolecarboxylate + L-Aspartate <=> ADP + Orthophosphate + 1-(5'-Phosphoribosyl)-5-amino-4-(N-succinocarboxamide)-imidazole (R04591, EC 6.3.2.6). Catalysed by phosphoribosylaminoimidazole carboxylase / phosphoribosylaminoimidazole-succinocarboxamide synthase: PAICS.
(9) 1-(5'-Phosphoribosyl)-5-amino-4-(N-succinocarboxamide)-imidazole <=> 1-(5'-Phosphoribosyl)-5-amino-4-imidazolecarboxamide. 1-(5'-Phosphoribosyl)-5-amino-4-(N-succinocarboxamide)-imidazole <=> Fumarate + 1-(5'-Phosphoribosyl)-5-amino-4-imidazolecarboxamide (R04559, EC 4.3.2.2). Catalysed by adenylosuccinate lyase: ADSL (103585653).
(10) 1-(5'-Phosphoribosyl)-5-amino-4-imidazolecarboxamide <=> 1-(5'-Phosphoribosyl)-5-formamido-4-imidazolecarboxamide. 10-Formyltetrahydrofolate + 1-(5'-Phosphoribosyl)-5-amino-4-imidazolecarboxamide <=> Tetrahydrofolate + 1-(5'-Phosphoribosyl)-5-formamido-4-imidazolecarboxamide (R04560, EC 2.1.2.3). Catalysed by phosphoribosylaminoimidazolecarboxamide formyltransferase / IMP cyclohydrolase: ATIC (103595434).
(11) 1-(5'-Phosphoribosyl)-5-formamido-4-imidazolecarboxamide <=> IMP. IMP + H2O <=> 1-(5'-Phosphoribosyl)-5-formamido-4-imidazolecarboxamide (R01127, EC 3.5.4.10). Catalysed by phosphoribosylaminoimidazolecarboxamide formyltransferase / IMP cyclohydrolase: ATIC.

[Lysine degradation, lysine => saccharopine => acetoacetyl-CoA (module M00032, complete in this genome)]
(1) L-Lysine <=> N6-(L-1,3-Dicarboxypropyl)-L-lysine. N6-(L-1,3-Dicarboxypropyl)-L-lysine + NADP+ + H2O <=> L-Lysine + 2-Oxoglutarate + NADPH + H+ (R00716, EC 1.5.1.8). Catalysed by alpha-aminoadipic semialdehyde synthase: AASS (103596796).
(2) N6-(L-1,3-Dicarboxypropyl)-L-lysine <=> L-2-Aminoadipate 6-semialdehyde. N6-(L-1,3-Dicarboxypropyl)-L-lysine + NAD+ + H2O <=> L-Glutamate + L-2-Aminoadipate 6-semialdehyde + NADH + H+ (R02313, EC 1.5.1.9). Catalysed by alpha-aminoadipic semialdehyde synthase: AASS.
(3) L-2-Aminoadipate 6-semialdehyde <=> L-2-Aminoadipate. L-2-Aminoadipate 6-semialdehyde + NAD+ + H2O <=> L-2-Aminoadipate + NADH + H+ (R03102, EC 1.2.1.31). Catalysed by aldehyde dehydrogenase family 7 member A1: ALDH7A1 (103610101). Alternatively: L-2-Aminoadipate 6-semialdehyde + NADP+ + H2O <=> L-2-Aminoadipate + NADPH + H+ (R03103, EC 1.2.1.31). Catalysed by aldehyde dehydrogenase family 7 member A1: ALDH7A1.
(4) L-2-Aminoadipate <=> 2-Oxoadipate. L-2-Aminoadipate + 2-Oxoglutarate <=> 2-Oxoadipate + L-Glutamate (R01939, EC 2.6.1.39). Catalysed by kynurenine/2-aminoadipate aminotransferase: AADAT (103595191).
(5) 2-Oxoadipate + Enzyme N6-(lipoyl)lysine => [Dihydrolipoyllysine-residue succinyltransferase] S-glutaryldihydrolipoyllysine. 2-Oxoadipate + Enzyme N6-(lipoyl)lysine <=> [Dihydrolipoyllysine-residue succinyltransferase] S-glutaryldihydrolipoyllysine + CO2 (R01940, EC 1.2.4.-). Catalysed by 2-oxoadipate dehydrogenase E1 component: DHTKD1 (103590731). Alternatively: 2-Oxoadipate + Thiamin diphosphate <=> 4-Carboxy-1-hydroxybutyryl-ThPP + CO2 (R13166, EC 1.2.4.-). Catalysed by 2-oxoadipate dehydrogenase E1 component: DHTKD1. Then: 4-Carboxy-1-hydroxybutyryl-ThPP + Enzyme N6-(lipoyl)lysine <=> [Dihydrolipoyllysine-residue succinyltransferase] S-glutaryldihydrolipoyllysine + Thiamin diphosphate (R13167, EC 1.2.4.-). Catalysed by 2-oxoadipate dehydrogenase E1 component: DHTKD1.
(6) [Dihydrolipoyllysine-residue succinyltransferase] S-glutaryldihydrolipoyllysine => Glutaryl-CoA. Glutaryl-CoA + Enzyme N6-(dihydrolipoyl)lysine <=> CoA + [Dihydrolipoyllysine-residue succinyltransferase] S-glutaryldihydrolipoyllysine (R02571, EC 2.3.1.61). Catalysed by 2-oxoglutarate dehydrogenase E2 component (dihydrolipoamide succinyltransferase): DLST (103586272).
* Alternative to steps 5-6: 2-Oxoadipate <=> Glutaryl-CoA. 2-Oxoadipate + CoA + NAD+ <=> Glutaryl-CoA + CO2 + NADH + H+ (R01933, EC 1.2.1.-). Catalysed by dihydrolipoyl dehydrogenase: DLD (103586175); 2-oxoglutarate dehydrogenase E2 component (dihydrolipoamide succinyltransferase): DLST; 2-oxoadipate dehydrogenase E1 component: DHTKD1.
(7) New starting compound: Enzyme N6-(dihydrolipoyl)lysine <=> Enzyme N6-(lipoyl)lysine. Enzyme N6-(dihydrolipoyl)lysine + NAD+ <=> Enzyme N6-(lipoyl)lysine + NADH + H+ (R07618, EC 1.8.1.4). Catalysed by dihydrolipoyl dehydrogenase: DLD.
(8) From the product of step 6: Glutaryl-CoA <=> Crotonoyl-CoA. Glutaryl-CoA + Electron-transferring flavoprotein <=> Crotonoyl-CoA + Reduced electron-transferring flavoprotein + CO2 (R02488, EC 1.3.8.6). Catalysed by glutaryl-CoA dehydrogenase: GCDH (103585636).
(9) Crotonoyl-CoA <=> (S)-3-Hydroxybutanoyl-CoA. Reaction R03026 (ECHS1, EHHADH, HADHA), as in step 26 of module M00087.
(10) (S)-3-Hydroxybutanoyl-CoA <=> Acetoacetyl-CoA. Reaction R01975 (HADH, EHHADH), as in step 27 of module M00087.

[C19-Steroid hormone biosynthesis (androgen backdoor pathway), pregnenolone => androsterone => dihydrotestosterone (module M00977, complete in this genome)]
(1) Pregnenolone <=> 17alpha-Hydroxypregnenolone. Pregnenolone + [Reduced NADPH---hemoprotein reductase] + Oxygen <=> 17alpha-Hydroxypregnenolone + [Oxidized NADPH---hemoprotein reductase] + H2O (R03783, EC 1.14.14.19). Catalysed by steroid 17alpha-monooxygenase / 17alpha-hydroxyprogesterone deacetylase: 103596172.
(2) 17alpha-Hydroxypregnenolone <=> 17alpha-Hydroxyprogesterone. 17alpha-Hydroxypregnenolone + NAD+ <=> 17alpha-Hydroxyprogesterone + NADH + H+ (R03327, EC 1.1.1.145, 5.3.3.1). Catalysed by 3beta-hydroxy-Delta5-steroid dehydrogenase / steroid Delta-isomerase: 103584548, 103607308.
(3) 17alpha-Hydroxyprogesterone <=> 5alpha-Pregnan-17alpha-ol-3,20-dione. 5alpha-Pregnan-17alpha-ol-3,20-dione + NADP+ <=> 17alpha-Hydroxyprogesterone + NADPH + H+ (R13215, EC 1.3.1.22). Catalysed by 3-oxo-5-alpha-steroid 4-dehydrogenase 1: SRD5A1 (103605707).
(4) 5alpha-Pregnan-17alpha-ol-3,20-dione <=> 5alpha-Pregnane-3alpha,17alpha-diol-20-one. 5alpha-Pregnan-17alpha-ol-3,20-dione + NADH + H+ <=> 5alpha-Pregnane-3alpha,17alpha-diol-20-one + NAD+ (R13216, EC 1.1.1.357). Catalysed by 3alpha-hydroxysteroid 3-dehydrogenase / chlordecone reductase: 103581518. Alternatively: 5alpha-Pregnan-17alpha-ol-3,20-dione + NADPH + H+ <=> 5alpha-Pregnane-3alpha,17alpha-diol-20-one + NADP+ (R13217, EC 1.1.1.357). Catalysed by 3alpha-hydroxysteroid 3-dehydrogenase / chlordecone reductase: 103581518.
(5) 5alpha-Pregnane-3alpha,17alpha-diol-20-one <=> Androsterone. 5alpha-Pregnane-3alpha,17alpha-diol-20-one + [Reduced NADPH---hemoprotein reductase] + Oxygen <=> Androsterone + Acetate + [Oxidized NADPH---hemoprotein reductase] + H2O (R13218, EC 1.14.14.32). Catalysed by steroid 17alpha-monooxygenase / 17alpha-hydroxyprogesterone deacetylase: 103596172.
(6) Androsterone <=> Androstan-3alpha,17beta-diol. Androstan-3alpha,17beta-diol + NAD+ <=> Androsterone + NADH + H+ (R13039, EC 1.1.1.51, 1.1.1.-). Catalysed by aldo-keto reductase family 1 member C3: 103602898, 103610229, 103610426; hydroxysteroid 17beta dehydrogenase 11: HSD17B11 (103588011). Alternatively: Androsterone + NADPH + H+ <=> Androstan-3alpha,17beta-diol + NADP+ (R13219, EC 1.1.1.51, 1.1.1.64). Catalysed by aldo-keto reductase family 1 member C3: 103602898, 103610229, 103610426; testosterone 17beta-dehydrogenase (NADP+): HSD17B3 (103596807).
